Pathway: Carbon fixation in photosynthetic organisms - Klebsiella pneumoniae subsp. pneumoniae KPNIH27
KEGG pathway kpz00710
Organism: Klebsiella pneumoniae subsp. pneumoniae KPNIH27 (Prokaryotes > Bacteria > Enterobacteria > Klebsiella)
The steps and any description are KEGG's general ones. This genome's genes are matched to them by orthology.
Only part of this genome's gene assignments is listed here.
Class: Metabolism > Energy metabolism

[CAM (Crassulacean acid metabolism), dark (module M00168, complete in this genome)]
1) Phosphoenolpyruvate + CO2 => Oxaloacetate. Orthophosphate + Oxaloacetate <=> H2O + Phosphoenolpyruvate + CO2 (R00345, EC 4.1.1.31). Catalysed by phosphoenolpyruvate carboxylase: KPNIH27_00520.
2) Oxaloacetate => (S)-Malate. (S)-Malate + NAD+ <=> Oxaloacetate + NADH + H+ (R00342, EC 1.1.1.37). Catalysed by malate dehydrogenase: KPNIH27_22815.

[Reductive pentose phosphate cycle (Calvin cycle) (module M00165, partly present)]
1) CO2 + D-Ribulose 1,5-bisphosphate => 3-Phospho-D-glycerate. Reaction R00024.
2) 3-Phospho-D-glycerate => 3-Phospho-D-glyceroyl phosphate. ATP + 3-Phospho-D-glycerate <=> ADP + 3-Phospho-D-glyceroyl phosphate (R01512, EC 2.7.2.3). Catalysed by phosphoglycerate kinase: KPNIH27_21430.
3) 3-Phospho-D-glyceroyl phosphate => D-Glyceraldehyde 3-phosphate. D-Glyceraldehyde 3-phosphate + Orthophosphate + NAD+ <=> 3-Phospho-D-glyceroyl phosphate + NADH + H+ (R01061, EC 1.2.1.12). Catalysed by glyceraldehyde 3-phosphate dehydrogenase (phosphorylating): KPNIH27_10185, KPNIH27_11720.
4) D-Glyceraldehyde 3-phosphate <=> Glycerone phosphate (R01015, EC 5.3.1.1). Catalysed by triosephosphate isomerase (TIM): KPNIH27_24715.
5) D-Glyceraldehyde 3-phosphate + Glycerone phosphate => D-Fructose 1,6-bisphosphate. D-Fructose 1,6-bisphosphate <=> Glycerone phosphate + D-Glyceraldehyde 3-phosphate (R01068, EC 4.1.2.13). Catalysed by fructose-bisphosphate aldolase, class II: KPNIH27_00270, KPNIH27_05315, KPNIH27_21425; fructose-bisphosphate aldolase, class I: KPNIH27_17240.
6) D-Fructose 1,6-bisphosphate => D-Fructose 6-phosphate. D-Fructose 1,6-bisphosphate + H2O <=> D-Fructose 6-phosphate + Orthophosphate (R00762, EC 3.1.3.11). Catalysed by fructose-1,6-bisphosphatase II: KPNIH27_24695; fructose-1,6-bisphosphatase I: KPNIH27_02395.
7) D-Fructose 6-phosphate + D-Glyceraldehyde 3-phosphate <=> D-Erythrose 4-phosphate + D-Xylulose 5-phosphate (R01067, EC 2.2.1.1). Catalysed by transketolase: KPNIH27_09495.
8) D-Erythrose 4-phosphate + Glycerone phosphate => Sedoheptulose 1,7-bisphosphate. Sedoheptulose 1,7-bisphosphate <=> Glycerone phosphate + D-Erythrose 4-phosphate (R01829, EC 4.1.2.13). Catalysed by fructose-bisphosphate aldolase, class II: KPNIH27_00270, KPNIH27_05315, KPNIH27_21425; fructose-bisphosphate aldolase, class I: KPNIH27_17240.
9) From the product of step 7: D-Erythrose 4-phosphate + D-Fructose 6-phosphate => Sedoheptulose 7-phosphate + D-Glyceraldehyde 3-phosphate. Sedoheptulose 7-phosphate + D-Glyceraldehyde 3-phosphate <=> D-Erythrose 4-phosphate + D-Fructose 6-phosphate (R08575, EC 2.2.1.2). Catalysed by transaldolase: KPNIH27_03550.
10) From the product of step 8: Sedoheptulose 1,7-bisphosphate => Sedoheptulose 7-phosphate. Reaction R01845.
11) Sedoheptulose 7-phosphate + D-Glyceraldehyde 3-phosphate <=> D-Ribose 5-phosphate + D-Xylulose 5-phosphate (R01641, EC 2.2.1.1). Catalysed by transketolase: KPNIH27_09495.
12) D-Ribose 5-phosphate <=> D-Ribulose 5-phosphate (R01056, EC 5.3.1.6). Catalysed by ribose 5-phosphate isomerase B: KPNIH27_09485.
13) From the product of step 11: D-Xylulose 5-phosphate => D-Ribulose 5-phosphate. D-Ribulose 5-phosphate <=> D-Xylulose 5-phosphate (R01529, EC 5.1.3.1). Catalysed by ribulose-phosphate 3-epimerase: KPNIH27_23385.
14) D-Ribulose 5-phosphate => D-Ribulose 1,5-bisphosphate. Reaction R01523.

[Further reactions]
Oxaloacetate => Phosphoenolpyruvate. ATP + Oxaloacetate <=> ADP + Phosphoenolpyruvate + CO2 (R00341, EC 4.1.1.49). Catalysed by phosphoenolpyruvate carboxykinase (ATP): KPNIH27_15925, KPNIH27_23465.
(S)-Malate <=> Pyruvate + CO2. (S)-Malate + NADP+ <=> Pyruvate + CO2 + NADPH + H+ (R00216, EC 1.1.1.40). Catalysed by malate dehydrogenase (oxaloacetate-decarboxylating)(NADP+): KPNIH27_18500.

[Modules complete in this genome]
CAM (Crassulacean acid metabolism), dark (M00168)
